SRR9275333.asm1 (Gibbons-Lab/2021_microbiome_course_data): Inorganic Ion Transport and Metabolism
Organism: an organism or community that the file does not name
43 reactions and 37 genes.
The model file names no subsystems; reactions are grouped by the subsystem or pathway that their identifiers have in BiGG, VMH, KEGG or MetaCyc, so a group may be only a fragment of its pathway.

reaction | equation | compartment | EC | gene rule | PMID
Copper (Cu+2) ABC transporter (periplasm) | ATP [cytosol] + Copper [cytosol] + H2O [cytosol] -> ADP [cytosol] + Copper [periplasm] + H+ [cytosol] + Phosphate [cytosol] | several | 3.6.3.4 | k141_34_12 or k141_69_171 or k141_7_1 | -
Iron (II) transport via ABC system (periplasm) | ATP [cytosol] + Fe2+ [periplasm] + H2O [cytosol] -> ADP [cytosol] + Fe2+ [cytosol] + H+ [cytosol] + Phosphate [cytosol] | several | - | k141_60_39 or k141_76_39 | -
Iron (II) transport in via proton symport (periplasm) | Fe2+ [periplasm] + H+ [periplasm] -> Fe2+ [cytosol] + H+ [cytosol] | several | - | k141_28_5 | -
Iron transport from ferric-dicitrate via ABC system (periplasm) | ATP [cytosol] + Fe(III)dicitrate [periplasm] + H2O [cytosol] -> ADP [cytosol] + 2 Citrate [cytosol] + Iron (Fe3+) [cytosol] + H+ [cytosol] + Phosphate [cytosol] | several | - | k141_44_135 or k141_69_44 or k141_81_21 | -
Iron (III) transport via ABC system (periplasm to cytoplasm) | ATP [cytosol] + Iron (Fe3+) [periplasm] + H2O [cytosol] -> ADP [cytosol] + Iron (Fe3+) [cytosol] + H+ [cytosol] + Phosphate [cytosol] | several | 3.6.3.30 | k141_60_80 | -
Fe-enterobactin transport via ABC system (periplasm) | ATP [cytosol] + Fe-enterobactin [periplasm] + H2O [cytosol] -> ADP [cytosol] + Fe-enterobactin [cytosol] + H+ [cytosol] + Phosphate [cytosol] | several | 3.6.3.34 | - | -
Fe-enterobactin reduction (Fe(III)-unloading) | FADH2 + 2 Fe-enterobactin -> 2 Enterochelin + FAD + 2 Fe2+ + 2 H+ | cytosol | - | - | -
Enterochelin transport (secretion periplasm) | Enterochelin [periplasm] + H+ [periplasm] -> Enterochelin [extracellular space] + H+ [cytosol] | several | - | - | -
Mercury (Hg+2) ABC transporter (periplasm) | ATP [cytosol] + H2O [cytosol] + Mercury charged 2 [cytosol] -> ADP [cytosol] + H+ [cytosol] + Mercury charged 2 [periplasm] + Phosphate [cytosol] | several | - | k141_69_171 or k141_7_1 | -
Potassium transport in via proton symport (periplasm) | H+ [periplasm] + Potassium [periplasm] -> H+ [cytosol] + Potassium [cytosol] | several | - | k141_3_57 | -
Magnesium (Mg+2) ABC transporter (ubtake, periplasm) | ATP [cytosol] + H2O [cytosol] + Magnesium [periplasm] -> ADP [cytosol] + H+ [cytosol] + Magnesium [cytosol] + Phosphate [cytosol] | several | 3.6.3.2 | k141_42_47 or k141_69_289 | -
Sodium proton antiporter (H:NA is 2) (periplasm) | 2 H+ [periplasm] + Sodium [cytosol] -> 2 H+ [cytosol] + Sodium [periplasm] | several | - | k141_76_23 | -
Ammonia reversible transport (periplasm) | Ammonium [periplasm] <-> Ammonium [cytosol] | several | - | k141_69_66 (can also be spontaneous) | -
O2 transport via diffusion (periplasm) | O2 [periplasm] <-> O2 [cytosol] | several | - | none (spontaneous) | -
Phosphate reversible transport via symport (periplasm) | H+ [periplasm] + Phosphate [periplasm] -> H+ [cytosol] + Phosphate [cytosol] | several | - | k141_75_27 | -
Phosphate transport via ABC system (uptake, periplasm) | ATP [cytosol] + H2O [cytosol] + Phosphate [periplasm] -> ADP [cytosol] + H+ [cytosol] + 2 Phosphate [cytosol] | several | 3.6.3.27 | (k141_28_72 and k141_28_74) or (k141_28_72 and k141_28_73 and k141_28_74) or (k141_28_72 and k141_28_73 and k141_28_74 and k141_28_75) | -
Salmochelin S4 Fe III transport via ABC system periplasm | ATP [cytosol] + H2O [cytosol] + Salmochelin-S4-Fe-III [periplasm] -> ADP [cytosol] + H+ [cytosol] + Phosphate [cytosol] + Salmochelin-S4-Fe-III [cytosol] | several | - | - | -
Salmochelin S4 Fe III reduction Fe III unloading | FADH2 + 2 Salmochelin-S4-Fe-III -> FAD + 2 Fe2+ + 4 H+ + 2 Salmochelin-S4 | cytosol | - | - | -
Salmochelin S4 transport secretion periplasm | H+ [periplasm] + Salmochelin-S4 [periplasm] -> H+ [cytosol] + Salmochelin-S4 [extracellular space] | several | - | - | -
Selenite transport via diffusion, cytosol | Selenite [extracellular space] <-> Selenite [cytosol] | several | - | - | -
Selenatenate transport via ABC system (periplasm) | ATP [cytosol] + H2O [cytosol] + Selenate [periplasm] -> ADP [cytosol] + H+ [cytosol] + Phosphate [cytosol] + Selenate [cytosol] | several | - | k141_44_55 or k141_60_177 or k141_60_39 or (k141_42_112 and k141_44_55) | -
SELt | Selenate [extracellular space] <-> Selenate [cytosol] | several | - | - | -
Selenate transport via proton symport (periplasm) | 2 H+ [periplasm] + Selenate [periplasm] -> 2 H+ [cytosol] + Selenate [cytosol] | several | - | k141_60_177 | -
Selenite ABC transporter (periplasm) | ATP [cytosol] + H2O [cytosol] + Selenite [periplasm] -> ADP [cytosol] + H+ [cytosol] + Phosphate [cytosol] + Selenite [cytosol] | several | - | k141_60_177 | -
Selenite transport via proton symport (periplasm) | H+ [periplasm] + Selenite [periplasm] -> H+ [cytosol] + Selenite [cytosol] | several | - | k141_60_177 | -
Sulfate transport via ABC system (periplasm) | ATP [cytosol] + H2O [cytosol] + Sulfate [periplasm] -> ADP [cytosol] + H+ [cytosol] + Phosphate [cytosol] + Sulfate [cytosol] | several | 3.6.3.25 | k141_28_106 or k141_60_177 or (k141_42_112 and k141_44_55) | -
Thiosulfate transport via ABC system (periplasm) | ATP [cytosol] + H2O [cytosol] + Thiosulfate [periplasm] -> ADP [cytosol] + H+ [cytosol] + Phosphate [cytosol] + Thiosulfate [cytosol] | several | 3.6.3.25 | k141_60_177 or (k141_42_112 and k141_44_55) | -
Cadmium (Cd+2) ABC transporter (periplasm) | ATP [cytosol] + Cadmium [cytosol] + H2O [cytosol] -> ADP [cytosol] + Cadmium [periplasm] + H+ [cytosol] + Phosphate [cytosol] | several | 3.6.3.3, 3.6.3.46 | k141_34_12 or k141_69_171 or k141_7_1 | -
Cadmium (+2) transport in via permease (no H+) | Cadmium [periplasm] -> Cadmium [cytosol] | several | - | - | -
Cadmium (Cd+2) transport out via proton antiport (periplasm) | Cadmium [cytosol] + H+ [periplasm] -> Cadmium [periplasm] + H+ [cytosol] | several | - | k141_42_135 | -
Chloride transport out via proton antiport (2:1) (periplasm) | 2 Chloride [cytosol] + H+ [periplasm] -> 2 Chloride [periplasm] + H+ [cytosol] | several | - | k141_76_18 | -
Chloride ion transport in via diffusion (periplasm) | Chloride [periplasm] -> Chloride [cytosol] | several | - | - | -
Cobalt (Co+2) ABC transporter (periplasm) | ATP [cytosol] + Co2+ [cytosol] + H2O [cytosol] -> ADP [cytosol] + Co2+ [periplasm] + H+ [cytosol] + Phosphate [cytosol] | several | - | k141_69_171 or k141_7_1 or (k141_24_7 and k141_28_59) | -
Cobalt II transport via ABC system periplasm I | ATP [cytosol] + Co2+ [periplasm] + H2O [cytosol] -> ADP [cytosol] + Co2+ [cytosol] + H+ [cytosol] + Phosphate [cytosol] | several | - | k141_24_7 or k141_60_113 or (k141_24_7 and k141_28_59) | -
Cobalt (Co+2) transport out via proton antiport (periplasm) | Co2+ [cytosol] + H+ [periplasm] -> Co2+ [periplasm] + H+ [cytosol] | several | - | k141_42_135 | -
Manganese (Mn+2) transport out via proton antiport (periplasm) | H+ [periplasm] + Manganese [cytosol] -> H+ [cytosol] + Manganese [periplasm] | several | - | k141_42_135 | -
Manganese Mn2 transport via ABC system periplasm | ATP [cytosol] + H2O [cytosol] + Manganese [periplasm] -> ADP [cytosol] + H+ [cytosol] + Manganese [cytosol] + Phosphate [cytosol] | several | 3.6.3.35 | k141_60_39 or k141_60_80 or (k141_60_39 and k141_60_40) | -
Nickle (Ni+2) ABC transporter (periplasm) | ATP [cytosol] + H2O [cytosol] + Nickel [cytosol] -> ADP [cytosol] + H+ [cytosol] + Nickel [periplasm] + Phosphate [cytosol] | several | 3.6.3.24 | k141_60_201 or k141_60_202 or k141_69_171 or k141_7_1 | -
Nickel transport via ABC system (uptake, periplasm) | ATP [cytosol] + H2O [cytosol] + Nickel [periplasm] -> ADP [cytosol] + H+ [cytosol] + Nickel [cytosol] + Phosphate [cytosol] | several | 3.6.3.24 | k141_24_7 or k141_42_47 or k141_42_56 or (k141_24_7 and k141_28_59) or (k141_42_54 and k141_42_55) or (k141_42_54 and k141_42_55 and k141_75_47) or (k141_42_54 and k141_60_204 and k141_75_47) or (k141_42_54 and k141_42_55 and k141_60_201 and k141_60_202) | -
Nickle (Ni+2) transport out via proton antiport (periplasm) | H+ [periplasm] + Nickel [cytosol] -> H+ [cytosol] + Nickel [periplasm] | several | - | k141_42_135 | -
Zinc (Zn+2) ABC transporter, efflux (periplasm) | ATP [cytosol] + H2O [cytosol] + Zinc [cytosol] -> ADP [cytosol] + H+ [cytosol] + Phosphate [cytosol] + Zinc [periplasm] | several | 3.6.3.5 | k141_34_12 or k141_69_171 or k141_7_1 | -
Zinc (Zn+2) transport via ABC system (periplasm) | ATP [cytosol] + H2O [cytosol] + Zinc [periplasm] -> ADP [cytosol] + H+ [cytosol] + Phosphate [cytosol] + Zinc [cytosol] | several | 3.6.3.5 | k141_28_59 or k141_60_39 or k141_69_44 or k141_81_21 or (k141_60_39 and k141_60_40) | -
Zinc (Zn+2) transport out via proton antiport (periplasm) | H+ [periplasm] + Zinc [cytosol] -> H+ [cytosol] + Zinc [periplasm] | several | - | k141_42_135 | -